One subsystem of Lactobacillus animalis KCTC 3501 = DSM 20602 (Tjmoutinho/Lactobacillus), a genome-scale metabolic model of Ligilactobacillus animalis KCTC 3501 = DSM 20602: 11 reactions and 10 genes.
The model file names no subsystems; reactions are grouped by the subsystem or pathway that their identifiers have in BiGG, VMH, KEGG or MetaCyc, so a group may be only a fragment of its pathway.

1. L-ribulose-5-phosphate 4-epimerase, EC 5.1.3.4
   L-ribulose-5-phosphate ⇌ D-Xylulose5-phosphate  (cytosol)
   Genes: 930942_._11_._peg_._1260

2. D-xylose aldose-ketose-isomerase, EC 5.3.1.5
   Xylose ⇌ D-Lyxulose  (cytosol)
   Genes: 930942_._11_._peg_._1846

3. UTP:alpha-D-glucose-1-phosphate uridylyltransferase, EC 2.7.7.9
   UTP + Glucose-1-phosphate ⇌ PPi + UDP-glucose  (cytosol)
   Genes: 930942_._11_._peg_._1500

4. D-Galacturonate aldose-ketose-isomerase, EC 5.3.1.12
   D-Galacturonate ⇌ D-Tagaturonate  (cytosol)
   Genes: 930942_._11_._peg_._1196

5. L-ribulose-5-phosphate 3-epimerase, EC 5.-.-.-, 5.1.3.1, 5.1.3.22
   L-ribulose-5-phosphate ⇌ L-Xylulose 5-phosphate  (cytosol)
   Genes: 930942_._11_._peg_._1137

6. D-Mannonate:NAD+ 5-oxidoreductase, EC 1.1.1.57
   NAD + D-Mannonate ⇌ NADH + H+ + D-Fructuronate  (cytosol)
   Genes: 930942_._11_._peg_._1198

7. D-glucuronate aldose-ketose-isomerase, EC 5.3.1.12
   Glucuronate ⇌ D-Fructuronate  (cytosol)
   Genes: 930942_._11_._peg_._1196

8. L-Arabitol:NADP+ 1-oxidoreductase, EC 1.1.1.21
   NADP + L-Lyxitol ⇌ NADPH + H+ + L-Arabinose  (cytosol)
   Genes: 930942_._11_._peg_._511

9. L-Arabinose aldose-ketose-isomerase, EC 5.3.1.4
   L-Arabinose ⇌ L-Ribulose  (cytosol)
   Genes: 930942_._11_._peg_._1465

10. D-mannonate hydro-lyase, EC 4.2.1.8
   D-Mannonate → H2O + 2-keto-3-deoxygluconate  (cytosol)
   Genes: 930942_._11_._peg_._1197

11. L-xylulose 1-phosphate glycolaldehyde-lyase (glycerone-phosphate-forming), EC 4.1.2.19
   L-Xylulose 1-phosphate ⇌ Glycerone-phosphate + Glycolaldehyde  (cytosol)
   Genes: 930942_._11_._peg_._1145

Genes: 930942_._11_._peg_._1260, 930942_._11_._peg_._1465, 930942_._11_._peg_._1846, 930942_._11_._peg_._1500, 930942_._11_._peg_._1196, 930942_._11_._peg_._1137, 930942_._11_._peg_._1198, 930942_._11_._peg_._511, 930942_._11_._peg_._1197, 930942_._11_._peg_._1145

Subsystem: Pentose and glucuronate interconversions